Lactobacillus sp. UMNPBX2 (Tjmoutinho/Lactobacillus): Glycine, serine and threonine metabolism
Organism: Lactobacillus sp. UMNPBX2
18 reactions and 20 genes.
The model file names no subsystems; reactions are grouped by the subsystem or pathway that their identifiers have in BiGG, VMH, KEGG or MetaCyc, so a group may be only a fragment of its pathway.

1. ATP:L-aspartate 4-phosphotransferase (rxn00337_c), EC 2.7.2.4
   ATP + L-Aspartate <-> ADP + 4-Phospho-L-aspartate  (cytosol)
   Genes: 2042045_._3_._peg_._149

2. L-Aspartate-4-semialdehyde:NADP+ oxidoreductase (phosphorylating) (rxn01643_c), EC 1.2.1.11
   NADPH + H+ + 4-Phospho-L-aspartate -> NADP + Phosphate + L-Aspartate4-semialdehyde  (cytosol)
   Genes: 2042045_._3_._peg_._1318 or 2042045_._3_._peg_._1318

3. L-Homoserine:NAD+ oxidoreductase (rxn01301_c), EC 1.1.1.3
   NAD + L-Homoserine <-> NADH + H+ + L-Aspartate4-semialdehyde  (cytosol)
   Genes: 2042045_._3_._peg_._2034 or 2042045_._3_._peg_._2034

4. L-Homoserine:NADP+ oxidoreductase (rxn01302_c), EC 1.1.1.3
   NADP + L-Homoserine <-> NADPH + H+ + L-Aspartate4-semialdehyde  (cytosol)
   Genes: 2042045_._3_._peg_._2034 or 2042045_._3_._peg_._2034

5. ATP:(R)-glycerate 3-phosphotransferase (rxn01102_c), EC 2.7.1.31
   ATP + Glycerate <-> ADP + H+ + 3-Phosphoglycerate  (cytosol)
   Genes: 2042045_._3_._peg_._211 or 2042045_._3_._peg_._1536

6. 3-Phospho-D-glycerate:NAD+ 2-oxidoreductase (rxn01101_c), EC 1.1.1.95
   NAD + 3-Phosphoglycerate <-> NADH + H+ + 3-Phosphonooxypyruvate  (cytosol)
   Genes: 2042045_._3_._peg_._1120 or 2042045_._3_._peg_._340

7. 3-Phosphoserine:2-oxoglutarate aminotransferase (rxn02914_c), EC 2.6.1.52
   2-Oxoglutarate + phosphoserine <-> L-Glutamate + 3-Phosphonooxypyruvate  (cytosol)
   Genes: 2042045_._3_._peg_._341

8. ATP:L-homoserine O-phosphotransferase (rxn01300_c), EC 2.7.1.39
   ATP + L-Homoserine <-> ADP + H+ + O-Phospho-L-homoserine  (cytosol)
   Genes: 2042045_._3_._peg_._2035

9. O-phospho-L-homoserine phosphate-lyase (adding water;L-threonine-forming) (rxn01069_c), EC 4.2.3.1, 4.2.99.2
   H2O + O-Phospho-L-homoserine -> Phosphate + L-Threonine  (cytosol)
   Genes: 2042045_._3_._peg_._2032

10. rxn12191 (rxn12191_c), EC 1.1.1.-, 1.1.1.1
   NADP + Choline <-> NADPH + H+ + Betaine aldehyde  (cytosol)
   Genes: 2042045_._3_._peg_._184 or 2042045_._3_._peg_._201 or 2042045_._3_._peg_._900

11. choline dehydrogenase (rxn10770_c), EC 1.1.1.1
   NAD + Choline <-> NADH + H+ + Betaine aldehyde  (cytosol)
   Genes: 2042045_._3_._peg_._184 or 2042045_._3_._peg_._201 or 2042045_._3_._peg_._900

12. L-cystathionine cysteine-lyase (deaminating; 2-oxobutanoate-forming) (rxn00742_c), EC 4.4.1.1
   H2O + Cystathionine -> NH3 + L-Cysteine + 2-Oxobutyrate  (cytosol)
   Genes: 2042045_._3_._peg_._375

13. L-serine hydro-lyase (adding hydrogen sulfide, L-cysteine-forming) (rxn05909_c), EC 4.2.1.22
   L-Serine + H+ + H2S <-> H2O + L-Cysteine  (cytosol)
   Genes: 2042045_._3_._peg_._376

14. S-Adenosyl-L-methionine:glycine N-methyltransferase (rxn00270_c), EC 2.1.1.156, 2.1.1.162, 2.1.1.20
   S-Adenosyl-homocysteine + H+ + Sarcosine -> S-Adenosyl-L-methionine + Glycine  (cytosol)

15. 5,10-Methylenetetrahydrofolate:glycine hydroxymethyltransferase (rxn00692_c), EC 2.1.2.1
   H2O + Glycine + 5-10-Methylenetetrahydrofolate <-> L-Serine + Tetrahydrofolate  (cytosol)
   Genes: 2042045_._3_._peg_._784

16. L-serine ammonia-lyase (rxn00165_c), EC 4.2.1.13, 4.3.1.17, 4.3.1.19
   L-Serine -> NH3 + Pyruvate  (cytosol)
   Genes: 2042045_._3_._peg_._1472 and 2042045_._3_._peg_._1473

17. S-aminomethyldihydrolipoylprotein:(6S)-tetrahydrofolate aminomethyltransferase (ammonia-forming) (rxn06600_c), EC 2.1.2.10
   Tetrahydrofolate + S-Aminomethyldihydrolipoylprotein -> NH3 + 5-10-Methylenetetrahydrofolate + Dihydrolipolprotein  (cytosol)
   Genes: 2042045_._3_._peg_._99

18. L-Arginine:glycine amidinotransferase (rxn00404_c), EC 2.1.4.1
   Glycine + L-Arginine <-> Ornithine + Glycocyamine  (cytosol)
   Genes: 2042045_._3_._peg_._914

Genes: 2042045_._3_._peg_._1472, 2042045_._3_._peg_._1473, 2042045_._3_._peg_._149, 2042045_._3_._peg_._211, 2042045_._3_._peg_._1536, 2042045_._3_._peg_._784, 2042045_._3_._peg_._2034, 2042045_._3_._peg_._1318, 2042045_._3_._peg_._2035, 2042045_._3_._peg_._914, 2042045_._3_._peg_._184, 2042045_._3_._peg_._201, 2042045_._3_._peg_._900, 2042045_._3_._peg_._2032, 2042045_._3_._peg_._376, 2042045_._3_._peg_._1120, 2042045_._3_._peg_._340, 2042045_._3_._peg_._99, 2042045_._3_._peg_._375, 2042045_._3_._peg_._341